One subsystem of Path2Models BMID000000141926, a genome-scale metabolic model of Mycobacterium sp. (strain KMS): 10 reactions and 21 genes.
The model assigns no subsystems; reactions are grouped by the KEGG pathway of their KEGG reaction, so a group may be only a fragment of its pathway. Arrows are two-way because the pipeline did not curate directions.

1. L-Alanine:NAD+ oxidoreductase (deaminating), EC 1.4.1.1
   H2O + L-alanine zwitterion + NAD(+) <=> H(+) + NADH(2-) + NH4(+) + pyruvate  (intracellular)
   Genes: Mkms_2150 or Mkms_0451 or MetaCyc_GH4X_2163_MONOMER

2. L-glutamate:NAD+ oxidoreductase (deaminating), EC 1.4.1.2, 1.4.1.3, 1.4.1.4
   H2O + NAD(+) + L-glutamate <=> H(+) + NADH(2-) + NH4(+) + 2-oxoglutarate  (intracellular)
   Genes: Mkms_3687 or Mkms_4353 or Mkms_3102 or Mkms_3103 or Mkms_5153 or Mkms_5154 or MetaCyc_GH4X_3718_MONOMER

3. Taurine, 2-oxoglutarate:O2 oxidoreductase (sulfite-forming), EC 1.14.11.17
   CO(2) + ammonioacetaldehyde + succinate(2-) + HSO(3)(-) <=> 2-oxoglutarate + taurine + dioxygen  (intracellular)
   Genes: Mkms_2536 or MetaCyc_GH4X_2553_MONOMER

4. taurine:2-oxoglutarate aminotransferase, EC 2.6.1.55
   2-oxoglutarate + taurine <=> sulfoacetaldehyde + L-glutamate  (intracellular)
   Genes: Mkms_0357

5. L-Cysteine:oxygen oxidoreductase, EC 1.13.11.20
   H(+) + 3-sulfino-L-alanine <=> dioxygen + L-cysteine zwitterion  (intracellular)
   Genes: MetaCyc_GH4X_4273_MONOMER

6. 3-Sulfo-L-alanine carboxy-lyase (taurine-forming), EC 4.1.1.-, 4.1.1.15, 4.1.1.29
   H(+) + L-cysteate(1-) <=> CO(2) + taurine  (intracellular)
   Genes: Mkms_1162

7. 3-Sulfino-L-alanine carboxy-lyase, EC 4.1.1.15, 4.1.1.29
   H(+) + 3-sulfino-L-alanine <=> CO(2) + hypotaurine zwitterion  (intracellular)
   Genes: Mkms_1162

8. (5-L-glutamyl)-peptide:taurine 5-glutamyltransferase, EC 2.3.2.2
   taurine + (5-L-Glutamyl)-peptide <=> a peptide + 5-Glutamyl-taurine  (intracellular)
   Genes: Mkms_0889 or Mkms_2441

9. acetyl-CoA:phosphate acetyltransferase, EC 2.3.1.8
   CoA + acetyl phosphate(2-) <=> acetyl-CoA(4-) + phosphate  (intracellular)
   Genes: Mkms_0549 or MetaCyc_GH4X_553_MONOMER

10. ATP:acetate phosphotransferase, EC 2.7.2.1, 2.7.2.15
   acetyl phosphate(2-) + ADP <=> acetate + ATP  (intracellular)
   Genes: Mkms_0550 or MetaCyc_GH4X_554_MONOMER

Subsystem: Taurine and hypotaurine metabolism